One subsystem of AGORA2 Staphylococcus aureus M0489, a genome-scale metabolic model of Staphylococcus aureus M0489, version 2.01: 8 reactions and 8 genes.

1. 4-hydroxy-tetrahydrodipicolinate synthase
   L-Aspartate 4-semialdehyde + Pyruvate <-> 4-hydroxy-tetrahydrodipicolinate + H2O + H+  (cytosol)
   Genes: 1157034.3.1432.peg

2. 4-hydroxy-tetrahydrodipicolinate reductase
   4-hydroxy-tetrahydrodipicolinate + H+ + NADH <-> H2O + NAD+ + 2,3,4,5-Tetrahydrodipicolinate  (cytosol)
   Genes: 1157034.3.1433.peg

3. L,L-diaminopimelate aminotransferase (irreversible)
   L-glutamate + H2O + H+ + 2,3,4,5-Tetrahydrodipicolinate -> LL-2,6-Diaminoheptanedioate + 2-Oxoglutarate  (cytosol)
   Genes: 1157034.3.1434.peg

4. diaminopimelate epimerase, EC 5.1.1.7
   LL-2,6-Diaminoheptanedioate <-> meso-2,6-Diaminoheptanedioate  (cytosol)
   Genes: U1A_RS15140
   MetaNetX MNXR1432

5. diaminopimelate decarboxylase, EC 4.1.1.20
   meso-2,6-Diaminoheptanedioate + H+ -> CO2 + L-lysine  (cytosol)
   Genes: 1157034.3.1776_21.peg
   MetaNetX MNXR1430

6. lysine decarboxylase, EC 4.1.1.18
   H+ + L-lysine -> 1,5-Diaminopentane + CO2  (cytosol)
   Genes: U1A_RS10380
   MetaNetX MNXR3346

7. Acetyl-L,L-diaminopimelate aminotransferase, EC 2.6.1.-
   2-Oxoglutarate + N6-Acetyl-LL-2,6-diaminoheptanedioate <-> N Acetyl L 2 amino 6 oxopimelate + L-glutamate  (cytosol)
   Genes: 1157034.3.1435.peg
   MetaNetX MNXR36038

8. N-acetyl-L,L-diaminopimelate deacetylase irreversible
   H2O + N6-Acetyl-LL-2,6-diaminoheptanedioate -> LL-2,6-Diaminoheptanedioate + Acetate  (cytosol)
   Genes: 1157034.3.1436_18.peg

Subsystem: Lysine metabolism